One subsystem of MD3 (SystemsBioinformatics/pub-data), a genome-scale metabolic model of an organism or community that the file does not name: 9 reactions and 9 genes.

reaction | equation | compartment | EC | gene rule | PMID
Murein D,D-carboxypeptidase (murein5p3p) (periplasm) | H2O + Two linked disacharide pentapeptide and tripeptide murein units (uncrosslinked, middle of chain) => D-Alanine + Two linked disacharide tetrapeptide and tripeptide murein units (uncrosslinked, middle of chain) | periplasm | 3.4.16.4 | BP1051 or BP0102 | -
Murein polymerizing transglycosylase | 2 Undecaprenyl-diphospho-N-acetylmuramoyl-(N-acetylglucosamine)-L-ala-D-glu-meso-2,6-diaminopimeloyl-D-ala-D-ala [cytosol] => 2 H+ [cytosol] + Two linked disacharide pentapeptide murein units (uncrosslinked, middle of chain) [periplasm] + 2 Undecaprenyl diphosphate [cytosol] | several | - | (BP0326 and BP3024 and BP2771) or (BP3024 and BP2771 and BP2754) or (BP3024 and BP2771) or (BP3024 and BP2771 and BP3655) | -
Murein crosslinking transpeptidase 1A:(A2pm->D-ala) (periplasm) | Two linked disacharide pentapeptide murein units (uncrosslinked, middle of chain) => D-Alanine + Two disacharide linked murein units, pentapeptide crosslinked tetrapeptide (A2pm->D-ala) (middle of chain) | periplasm | - | (BP0377 and BP3028) or (BP0377 and BP3028 and BP3655) | -
Murein D,D-carboxypeptidase (murein5px4p) (periplasm) | H2O + Two disacharide linked murein units, pentapeptide crosslinked tetrapeptide (A2pm->D-ala) (middle of chain) => D-Alanine + Two disacharide linked murein units, tetrapeptide corsslinked tetrapeptide (A2pm->D-ala) (middle of chain) | periplasm | 3.4.16.4 | BP1051 or BP0102 | -
Murein D,D-carboxypeptidase (murein5p5p) (periplasm) | H2O + Two linked disacharide pentapeptide murein units (uncrosslinked, middle of chain) => D-Alanine + Two linked disacharide pentapeptide and tetrapeptide murein units (uncrosslinked, middle of chain) | periplasm | 3.4.16.4 | BP1051 or BP0102 | -
Murein D,D-carboxypeptidase (murein5p4p) (periplasm) | H2O + Two linked disacharide pentapeptide and tetrapeptide murein units (uncrosslinked, middle of chain) => D-Alanine + Two linked disacharide tetrapeptide murein units (uncrosslinked, middle of chain) | periplasm | 3.4.16.4 | BP1051 or BP0102 | -
Murein polymerizing transglycosylase 2 (three linked units) | Two linked disacharide pentapeptide murein units (uncrosslinked, middle of chain) [periplasm] + Undecaprenyl-diphospho-N-acetylmuramoyl-(N-acetylglucosamine)-L-ala-D-glu-meso-2,6-diaminopimeloyl-D-ala-D-ala [cytosol] => H+ [cytosol] + Three linked disacharide pentapeptide murein units (uncrosslinked, middle of chain) [periplasm] + Undecaprenyl diphosphate [cytosol] | several | - | (BP3024 and BP2771) or (BP3024 and BP2771 and BP3655) or (BP3024 and BP2771 and BP2754) or (BP3024 and BP2771 and BP0326) | -
Murein crosslinking transpeptidase 1A:(A2pm->D-ala) (periplasm) | Three linked disacharide pentapeptide murein units (uncrosslinked, middle of chain) => 2 D-Alanine + Three disacharide linked murein units (pentapeptide crosslinked tetrapeptide (A2pm->D-ala) tetrapeptide corsslinked tetrapeptide (A2pm->D-ala)) (middle of chain) | periplasm | - | (BP0377 and BP3028) or (BP0377 and BP3028 and BP3655) | -
Murein D,D-carboxypeptidase (murein5px4px4p) (periplasm) | H2O + Three disacharide linked murein units (pentapeptide crosslinked tetrapeptide (A2pm->D-ala) tetrapeptide corsslinked tetrapeptide (A2pm->D-ala)) (middle of chain) => D-Alanine + Three disacharide linked murein units (tetrapeptide crosslinked tetrapeptide (A2pm->D-ala) & tetrapeptide corsslinked tetrapeptide (A2pm->D-ala)) (middle of chain) | periplasm | 3.4.16.4 | BP1051 or BP0102 | -

Subsystem: Murein Biosynthesis